Biosynthesis of secondary metabolites - Brachyspira pilosicoli 95/1000 (part 2 of 2)
KEGG pathway bpo01110
Organism: Brachyspira pilosicoli 95/1000 (Prokaryotes > Bacteria > Spirochaetota > Brachyspira)
Derived from the reference map by orthology, which does not show that the pathway is active here.

[Further reactions]
Oxaloacetate <=> Phosphoenolpyruvate. ITP + Oxaloacetate <=> IDP + Phosphoenolpyruvate + CO2 (R00726, EC 4.1.1.32). Catalysed by phosphoenolpyruvate carboxykinase (GTP): BP951000_2020.
(S)-4-Hydroxymandelate <=> 4-Hydroxyphenylglyoxylate. (S)-4-Hydroxymandelate + Oxygen <=> 4-Hydroxyphenylglyoxylate + Hydrogen peroxide (R06633, EC 1.1.3.46). Catalysed by 4-hydroxymandelate oxidase: BP951000_1638.
L-Tyrosine <=> 3-(4-Hydroxyphenyl)pyruvate. L-Tyrosine + 2-Oxoglutarate <=> 3-(4-Hydroxyphenyl)pyruvate + L-Glutamate (R00734, EC 2.6.1.1, 2.6.1.9). Catalysed by aspartate aminotransferase: aspC; histidinol-phosphate aminotransferase: hisC.
Dimethylallyl diphosphate <=> tRNA containing 6-isopentenyladenosine. Dimethylallyl diphosphate + tRNA adenine <=> Diphosphate + tRNA containing 6-isopentenyladenosine (R01122, EC 2.5.1.75). Catalysed by tRNA dimethylallyltransferase: miaA (BP951000_2281).
L-Valine <=> 3-Methyl-2-oxobutanoic acid. L-Valine + H2O + NAD+ <=> 3-Methyl-2-oxobutanoic acid + Ammonia + NADH + H+ (R01434, EC 1.4.1.9). Catalysed by leucine dehydrogenase: BP951000_1669.
L-Isoleucine <=> (S)-3-Methyl-2-oxopentanoic acid. L-Isoleucine + NAD+ + H2O <=> (S)-3-Methyl-2-oxopentanoic acid + Ammonia + NADH + H+ (R02196, EC 1.4.1.9). Catalysed by leucine dehydrogenase: BP951000_1669.
2-Oxoglutarate <=> Succinyl-CoA. 2 Reduced ferredoxin + Succinyl-CoA + CO2 + 2 H+ <=> 2 Oxidized ferredoxin + 2-Oxoglutarate + CoA (R01197, EC 1.2.7.11, 1.2.7.3). Catalysed by 2-oxoglutarate/2-oxoacid ferredoxin oxidoreductase subunit alpha: porA6; 2-oxoglutarate/2-oxoacid ferredoxin oxidoreductase subunit beta: BP951000_1524; 2-oxoglutarate ferredoxin oxidoreductase subunit delta: BP951000_1522; 2-oxoglutarate ferredoxin oxidoreductase subunit gamma: porA (BP951000_1525).
L-Glutamate <=> 2-Oxoglutarate. 2 L-Glutamate + NADP+ <=> L-Glutamine + 2-Oxoglutarate + NADPH + H+ (R00114, EC 1.4.1.13). Catalysed by glutamate synthase (NADPH) small chain: BP951000_0445.
L-Glutamate <=> L-Glutamyl 5-phosphate. ATP + L-Glutamate <=> ADP + L-Glutamyl 5-phosphate (R00239, EC 2.7.2.11). Catalysed by glutamate 5-kinase: proB (BP951000_1900).
L-Glutamate <=> N-Acetyl-L-glutamate. Acetyl-CoA + L-Glutamate <=> CoA + N-Acetyl-L-glutamate (R00259, EC 2.3.1.1). Catalysed by glutamate N-acetyltransferase / amino-acid N-acetyltransferase: argJ (BP951000_0295), argJ (BP951000_1081).
N-Acetyl-L-glutamate <=> N-Acetyl-L-glutamate 5-phosphate. ATP + N-Acetyl-L-glutamate <=> ADP + N-Acetyl-L-glutamate 5-phosphate (R02649, EC 2.7.2.8). Catalysed by acetylglutamate kinase: argB (BP951000_0296).
3-Phospho-D-glycerate <=> 3-Phospho-D-glyceroyl phosphate. ATP + 3-Phospho-D-glycerate <=> ADP + 3-Phospho-D-glyceroyl phosphate (R01512, EC 2.7.2.3). Catalysed by phosphoglycerate kinase: pgk (BP951000_0407).
3-Phospho-D-glycerate <=> 3-Phosphonooxypyruvate. 3-Phospho-D-glycerate + NAD+ <=> 3-Phosphonooxypyruvate + NADH + H+ (R01513, EC 1.1.1.95). Catalysed by D-3-phosphoglycerate dehydrogenase / 2-oxoglutarate reductase: serA (BP951000_0366).
L-Serine <=> Pyruvate. L-Serine <=> Pyruvate + Ammonia (R00220, EC 4.3.1.17). Catalysed by L-serine dehydratase: sdaB (BP951000_0452), sdaA (BP951000_0453).
L-Serine <=> O-Phospho-L-serine. O-Phospho-L-serine + H2O <=> L-Serine + Orthophosphate (R00582, EC 3.1.3.3). Catalysed by phosphoserine phosphatase: serB (BP951000_0367).
L-Cystathionine <=> L-Homocysteine. L-Cystathionine + H2O <=> L-Homocysteine + Ammonia + Pyruvate (R01286, EC 4.4.1.13). Catalysed by cysteine-S-conjugate beta-lyase: BP951000_0440.
L-Homocysteine <=> L-Methionine. 5-Methyltetrahydrofolate + L-Homocysteine <=> Tetrahydrofolate + L-Methionine (R00946, EC 2.1.1.13). Catalysed by 5-methyltetrahydrofolate--homocysteine methyltransferase: metH (BP951000_0379), metH (BP951000_0380).
2-(2'-Methylthio)ethylmalic acid <=> 3-(2'-Methylthio)ethylmalic acid (R08620, EC 4.2.1.170). Catalysed by 3-isopropylmalate/(R)-2-methylmalate dehydratase large subunit: leuC.
D-Glycerate <=> 2-Phospho-D-glycerate. D-Glycerate + ATP <=> 2-Phospho-D-glycerate + ADP (R08572, EC 2.7.1.165). Catalysed by glycerate 2-kinase: glxK (BP951000_0632).
2-Phospho-D-glycerate <=> Phosphoenolpyruvate. 2-Phospho-D-glycerate <=> Phosphoenolpyruvate + H2O (R00658, EC 4.2.1.11). Catalysed by enolase 1/2/3: eno (BP951000_1674).
2-Phospho-D-glycerate <=> 3-Phospho-D-glycerate (R01518, EC 5.4.2.11). Catalysed by 2,3-bisphosphoglycerate-dependent phosphoglycerate mutase: BP951000_0984.
Ammonia <=> Carbamoyl phosphate. ATP + Ammonia + HCO3- <=> ADP + Carbamoyl phosphate + H2O (R00150, EC 2.7.2.2). Catalysed by carbamate kinase: arcC (BP951000_0721).
Ammonia <=> L-Glutamine. L-Glutamine + H2O <=> L-Glutamate + Ammonia (R00256, EC 6.3.5.5). Catalysed by carbamoyl-phosphate synthase large subunit: carB; carbamoyl-phosphate synthase small subunit: carA.
L-Proline <=> (S)-1-Pyrroline-5-carboxylate. L-Proline + NAD+ <=> (S)-1-Pyrroline-5-carboxylate + NADH + H+ (R01248, EC 1.5.1.2). Catalysed by pyrroline-5-carboxylate reductase: proC (BP951000_0093).
L-Proline <=> (S)-1-Pyrroline-5-carboxylate. L-Proline + NADP+ <=> (S)-1-Pyrroline-5-carboxylate + NADPH + H+ (R01251, EC 1.5.1.2). Catalysed by pyrroline-5-carboxylate reductase: proC.
ATP + Glycerol <=> ADP + sn-Glycerol 3-phosphate (R00847, EC 2.7.1.30). Catalysed by glycerol kinase: glpK (BP951000_0800).
Links D-Glyceraldehyde and D-Glycerate. D-Glyceraldehyde + NAD+ + H2O <=> D-Glycerate + NADH + H+ (R01752, EC 1.2.1.3). Catalysed by aldehyde dehydrogenase (NAD+): ywdH.
Phosphatidate <=> CDP-diacylglycerol. CTP + Phosphatidate <=> Diphosphate + CDP-diacylglycerol (R01799, EC 2.7.7.41). Catalysed by phosphatidate cytidylyltransferase: cdsA (BP951000_0522).
Phosphatidate <=> 1-Acyl-sn-glycerol 3-phosphate. Phosphatidate + CoA <=> 1-Acyl-sn-glycerol 3-phosphate + Acyl-CoA (R02241, EC 2.3.1.51). Catalysed by 1-acyl-sn-glycerol-3-phosphate acyltransferase: plsC (BP951000_2055).
L-Glutamate 5-semialdehyde <=> L-Glutamyl 5-phosphate. L-Glutamate 5-semialdehyde + Orthophosphate + NADP+ <=> L-Glutamyl 5-phosphate + NADPH + H+ (R03313, EC 1.2.1.41). Catalysed by glutamate-5-semialdehyde dehydrogenase: proA (BP951000_0082).
N-Acetyl-L-glutamate 5-semialdehyde <=> N-Acetyl-L-glutamate 5-phosphate. N-Acetyl-L-glutamate 5-semialdehyde + Orthophosphate + NADP+ <=> N-Acetyl-L-glutamate 5-phosphate + NADPH + H+ (R03443, EC 1.2.1.38). Catalysed by N-acetyl-gamma-glutamyl-phosphate reductase: argC (BP951000_0294).
sn-Glycerol 3-phosphate <=> Glycerone phosphate. sn-Glycerol 3-phosphate + NAD+ <=> Glycerone phosphate + NADH + H+ (R00842, EC 1.1.1.94). Catalysed by glycerol-3-phosphate dehydrogenase (NAD(P)+): gspA (BP951000_0337).
sn-Glycerol 3-phosphate <=> Glycerone phosphate. sn-Glycerol 3-phosphate + NADP+ <=> Glycerone phosphate + NADPH + H+ (R00844, EC 1.1.1.94). Catalysed by glycerol-3-phosphate dehydrogenase (NAD(P)+): gspA.
sn-Glycerol 3-phosphate <=> Glycerone phosphate. sn-Glycerol 3-phosphate + FAD <=> Glycerone phosphate + FADH2 (R00848, EC 1.1.5.3). Catalysed by glycerol-3-phosphate dehydrogenase: BP951000_0801, BP951000_1696.
sn-Glycerol 3-phosphate <=> 1-Acyl-sn-glycerol 3-phosphate. Acyl phosphate + sn-Glycerol 3-phosphate <=> 1-Acyl-sn-glycerol 3-phosphate + Orthophosphate (R12241, EC 2.3.1.275). Catalysed by acyl phosphate:glycerol-3-phosphate acyltransferase: BP951000_1948.
D-Ribulose 5-phosphate <=> D-Xylulose 5-phosphate (R01529, EC 5.1.3.1). Catalysed by ribulose-phosphate 3-epimerase: rpe (BP951000_0311).
D-Fructose 6-phosphate <=> D-Fructose 1,6-bisphosphate. ATP + D-Fructose 6-phosphate <=> ADP + D-Fructose 1,6-bisphosphate (R00756, EC 2.7.1.11). Catalysed by 6-phosphofructokinase 1: pfkA (BP951000_0897).
D-Fructose 1,6-bisphosphate <=> Glycerone phosphate + D-Glyceraldehyde 3-phosphate (R01068, EC 4.1.2.13). Catalysed by fructose-bisphosphate aldolase, class II: BP951000_1611.
D-Glyceraldehyde 3-phosphate <=> Glycerone phosphate (R01015, EC 5.3.1.1). Catalysed by triosephosphate isomerase (TIM): tpiA (BP951000_0658).
D-Glyceraldehyde 3-phosphate <=> 3-Phospho-D-glyceroyl phosphate. D-Glyceraldehyde 3-phosphate + Orthophosphate + NAD+ <=> 3-Phospho-D-glyceroyl phosphate + NADH + H+ (R01061, EC 1.2.1.12). Catalysed by glyceraldehyde 3-phosphate dehydrogenase (phosphorylating): BP951000_0406.
D-Glyceraldehyde 3-phosphate + D-Fructose 6-phosphate <=> D-Erythrose 4-phosphate + D-Xylulose 5-phosphate. D-Fructose 6-phosphate + D-Glyceraldehyde 3-phosphate <=> D-Erythrose 4-phosphate + D-Xylulose 5-phosphate (R01067, EC 2.2.1.1). Catalysed by transketolase: BP951000_1086, BP951000_1087.
D-Glyceraldehyde 3-phosphate + Sedoheptulose 7-phosphate <=> D-Xylulose 5-phosphate + D-Ribose 5-phosphate. Sedoheptulose 7-phosphate + D-Glyceraldehyde 3-phosphate <=> D-Ribose 5-phosphate + D-Xylulose 5-phosphate (R01641, EC 2.2.1.1). Catalysed by transketolase: BP951000_1086, BP951000_1087.
D-Ribose 5-phosphate <=> 5-Phospho-alpha-D-ribose 1-diphosphate. ATP + D-Ribose 5-phosphate <=> AMP + 5-Phospho-alpha-D-ribose 1-diphosphate (R01049, EC 2.7.6.1). Catalysed by ribose-phosphate pyrophosphokinase: prsA (BP951000_1920).
D-Ribose 5-phosphate <=> D-Ribulose 5-phosphate (R01056, EC 5.3.1.6). Catalysed by ribose 5-phosphate isomerase B: rplB (BP951000_0180).
D-Glyceraldehyde 3-phosphate + Sedoheptulose 7-phosphate <=> D-Erythrose 4-phosphate + D-Fructose 6-phosphate. Sedoheptulose 7-phosphate + D-Glyceraldehyde 3-phosphate <=> D-Erythrose 4-phosphate + D-Fructose 6-phosphate (R08575, EC 2.2.1.2). Catalysed by transaldolase: BP951000_1095.
D-Fructose 6-phosphate <=> D-Fructose 1,6-bisphosphate. D-Fructose 1,6-bisphosphate + H2O <=> D-Fructose 6-phosphate + Orthophosphate (R00762, EC 3.1.3.11). Catalysed by fructose-1,6-bisphosphatase III: BP951000_0870.
L-2-Aminoadipate <=> 2-Oxoadipate. L-2-Aminoadipate + 2-Oxoglutarate <=> 2-Oxoadipate + L-Glutamate (R01939, EC 2.6.1.39). Catalysed by 2-aminoadipate transaminase: BP951000_1360, BP951000_2314.
Deacetylcephalosporin C <=> Cephalosporin C. Cephalosporin C + H2O <=> Deacetylcephalosporin C + Acetate (R03062, EC 3.1.1.41). Catalysed by cephalosporin-C deacetylase: BP951000_1251.
Indole <=> L-Tryptophan. L-Serine + Indole <=> L-Tryptophan + H2O (R00674, EC 4.2.1.20). Catalysed by tryptophan synthase beta chain: trpB.
2,3,4,5-Tetrahydrodipicolinate <=> N-Acetyl-L-2-amino-6-oxopimelate. 2,3,4,5-Tetrahydrodipicolinate + Acetyl-CoA + H2O <=> N-Acetyl-L-2-amino-6-oxopimelate + CoA (R04364, EC 2.3.1.89). Catalysed by tetrahydrodipicolinate N-acetyltransferase: ykuQ (BP951000_0867).
L-Arginine <=> Urea + L-Ornithine. L-Arginine + H2O <=> L-Ornithine + Urea (R00551, EC 3.5.3.1). Catalysed by arginase: rocF (BP951000_0803).
Prephenate <=> 3-(4-Hydroxyphenyl)pyruvate. Prephenate + NAD+ <=> 3-(4-Hydroxyphenyl)pyruvate + CO2 + NADH + H+ (R01728, EC 1.3.1.12). Catalysed by prephenate dehydrogenase: tyrC (BP951000_1985).
Isocitrate <=> Oxalosuccinate. Isocitrate + NADP+ <=> Oxalosuccinate + NADPH + H+ (R01899, EC 1.1.1.42). Catalysed by isocitrate dehydrogenase: idh (BP951000_0369).
Oxalosuccinate <=> 2-Oxoglutarate. Oxalosuccinate <=> 2-Oxoglutarate + CO2 (R00268, EC 1.1.1.42). Catalysed by isocitrate dehydrogenase: idh.
(S)-Malate <=> Fumarate. (S)-Malate <=> Fumarate + H2O (R01082, EC 4.2.1.2). Catalysed by fumarate hydratase subunit alpha: fumA (BP951000_1272); fumarate hydratase subunit beta: fumA (BP951000_1273).
D-Glucose 1-phosphate <=> alpha-D-Glucose 6-phosphate (R00959, EC 5.4.2.2). Catalysed by phosphoglucomutase: pgm (BP951000_1160).
alpha-D-Glucose 6-phosphate <=> beta-D-Glucose 6-phosphate (R02739, EC 5.3.1.9). Catalysed by glucose-6-phosphate isomerase: pgi (BP951000_1992).
alpha-D-Glucose 6-phosphate <=> beta-D-Fructose 6-phosphate (R02740, EC 5.3.1.9). Catalysed by glucose-6-phosphate isomerase: pgi.
alpha-D-Glucose 6-phosphate <=> D-Fructose 6-phosphate (R13199, EC 5.3.1.9). Catalysed by glucose-6-phosphate isomerase: pgi.
D-Glucose 1-phosphate <=> D-Glucose 6-phosphate (R08639, EC 5.4.2.2). Catalysed by phosphoglucomutase: pgm.
D-Glucose 6-phosphate <=> D-Glucose. ATP + D-Glucose <=> ADP + D-Glucose 6-phosphate (R00299, EC 2.7.1.2). Catalysed by glucokinase: glcK (BP951000_1744).
D-Glucose 6-phosphate <=> D-Fructose 6-phosphate (R00771, EC 5.3.1.9). Catalysed by glucose-6-phosphate isomerase: pgi.
1D-myo-Inositol 3-phosphate <=> myo-Inositol. 1D-myo-Inositol 3-phosphate + H2O <=> myo-Inositol + Orthophosphate (R01187, EC 3.1.3.25). Catalysed by myo-inositol-1(or 4)-monophosphatase: suhB (BP951000_0498).
Starch <=> D-Glucose 1-phosphate. Starch + Orthophosphate <=> Amylose + D-Glucose 1-phosphate (R02111, EC 2.4.1.1). Catalysed by glycogen phosphorylase: glgP (BP951000_0211); 4-alpha-glucanotransferase: BP951000_0250.
Starch <=> Maltose + Dextrin. Starch <=> Dextrin + Maltose (R02112, EC 3.2.1.133). Catalysed by cyclomaltodextrinase / maltogenic alpha-amylase / neopullulanase: BP951000_0553.
Maltodextrin <=> Maltose. Maltodextrin + H2O <=> Maltose (R11262, EC 3.2.1.133). Catalysed by cyclomaltodextrinase / maltogenic alpha-amylase / neopullulanase: BP951000_0553.
L-Homoserine <=> O-Succinyl-L-homoserine. Succinyl-CoA + L-Homoserine <=> CoA + O-Succinyl-L-homoserine (R01777, EC 2.3.1.46). Catalysed by homoserine O-acetyltransferase/O-succinyltransferase: metX (BP951000_1735).
Succinate <=> Fumarate. Fumarate + Coenzyme M + Coenzyme B <=> Succinate + Coenzyme M 7-mercaptoheptanoylthreonine-phosphate heterodisulfide (R10660, EC 1.3.4.1). Catalysed by fumarate reductase (CoM/CoB) subunit A: BP951000_2187.
L-Threonine <=> Glycine. L-Threonine <=> Glycine + Acetaldehyde (R00751, EC 4.1.2.48). Catalysed by threonine aldolase: BP951000_1568.
Fe-coproporphyrin III <=> Coproporphyrin III. Fe-coproporphyrin III + 2 H+ <=> Coproporphyrin III + Fe2+ (R11329, EC 4.99.1.9). Catalysed by protoporphyrin/coproporphyrin ferrochelatase: hemH.
Aminofructose 6-phosphate <=> Iminoerythrose 4-phosphate. Aminofructose 6-phosphate + D-Ribose 5-phosphate <=> Iminoerythrose 4-phosphate + Sedoheptulose 7-phosphate (R06590, EC 2.2.1.1). Catalysed by transketolase: BP951000_1086, BP951000_1087.
AMP <=> ADP. ATP + AMP <=> 2 ADP (R00127, EC 2.7.4.3). Catalysed by adenylate kinase: adk (BP951000_2312).
IMP <=> 1-(5'-Phosphoribosyl)-5-formamido-4-imidazolecarboxamide. IMP + H2O <=> 1-(5'-Phosphoribosyl)-5-formamido-4-imidazolecarboxamide (R01127, EC 3.5.4.10). Catalysed by phosphoribosylaminoimidazolecarboxamide formyltransferase / IMP cyclohydrolase: BP951000_1350.
IMP <=> Xanthosine 5'-phosphate. IMP + NAD+ + H2O <=> Xanthosine 5'-phosphate + NADH + H+ (R01130, EC 1.1.1.205). Catalysed by IMP dehydrogenase: guaB (BP951000_0408).
Xanthosine 5'-phosphate <=> Xanthine. Xanthosine 5'-phosphate + Diphosphate <=> Xanthine + 5-Phospho-alpha-D-ribose 1-diphosphate (R02142, EC 2.4.2.8). Catalysed by hypoxanthine phosphoribosyltransferase: BP951000_1043.
Xanthosine 5'-phosphate <=> Xanthosine. Xanthosine 5'-phosphate + H2O <=> Xanthosine + Orthophosphate (R02719, EC 3.1.3.5). Catalysed by 5'-nucleotidase: nagD (BP951000_2211); 5'-nucleotidase / UDP-sugar diphosphatase: ushA (BP951000_0562).
Xanthosine <=> Xanthine. Xanthosine + Orthophosphate <=> Xanthine + alpha-D-Ribose 1-phosphate (R02297, EC 2.4.2.1). Catalysed by purine-nucleoside phosphorylase: deoD (BP951000_2212).
(S)-Lactate <=> Pyruvate. (S)-Lactate + NAD+ <=> Pyruvate + NADH + H+ (R00703, EC 1.1.1.27). Catalysed by L-lactate dehydrogenase: ldh (BP951000_2248).
Ethanol <=> Acetaldehyde. Ethanol + NADP+ <=> Acetaldehyde + NADPH + H+ (R00746, EC 1.1.1.2). Catalysed by alcohol dehydrogenase (NADP+): BP951000_0484, adh (BP951000_0751).
Ethanol <=> Acetaldehyde. Ethanol + NAD+ <=> Acetaldehyde + NADH + H+ (R00754, EC 1.1.1.1). Catalysed by alcohol dehydrogenase: BP951000_0786; acetaldehyde dehydrogenase / alcohol dehydrogenase: BP951000_1671.
5-Phosphoribosylamine <=> 5-Phospho-alpha-D-ribose 1-diphosphate. 5-Phosphoribosylamine + Diphosphate + L-Glutamate <=> L-Glutamine + 5-Phospho-alpha-D-ribose 1-diphosphate + H2O (R01072, EC 2.4.2.14). Catalysed by amidophosphoribosyltransferase: purF (BP951000_1289).
L-Leucine <=> 4-Methyl-2-oxopentanoate. L-Leucine + H2O + NAD+ <=> 4-Methyl-2-oxopentanoate + Ammonia + NADH + H+ (R01088, EC 1.4.1.9). Catalysed by leucine dehydrogenase: BP951000_1669.
Butanoyl-CoA <=> Crotonoyl-CoA. Butanoyl-CoA + NAD+ <=> Crotonoyl-CoA + NADH + H+ (R01171, EC 1.3.1.44). Catalysed by enoyl-[acyl-carrier protein] reductase / trans-2-enoyl-CoA reductase (NAD+): BP951000_0834.
Butanoyl-CoA <=> Crotonoyl-CoA. Butanoyl-CoA + FAD <=> FADH2 + Crotonoyl-CoA (R01175, EC 1.3.8.1). Catalysed by butyryl-CoA dehydrogenase: acaD (BP951000_1040).
alpha-D-Glucose <=> beta-D-Glucose (R01602, EC 5.1.3.3). Catalysed by aldose 1-epimerase: galM (BP951000_0675), galM (BP951000_1973).
beta-D-Glucose <=> beta-D-Glucose 6-phosphate. ATP + beta-D-Glucose <=> ADP + beta-D-Glucose 6-phosphate (R01600, EC 2.7.1.2). Catalysed by glucokinase: glcK.
alpha-D-Glucose <=> alpha-D-Glucose 6-phosphate. ATP + alpha-D-Glucose <=> ADP + alpha-D-Glucose 6-phosphate (R01786, EC 2.7.1.2). Catalysed by glucokinase: glcK.
N-Acetylornithine <=> N-Acetyl-L-glutamate 5-semialdehyde. N-Acetylornithine + 2-Oxoglutarate <=> N-Acetyl-L-glutamate 5-semialdehyde + L-Glutamate (R02283, EC 2.6.1.11). Catalysed by acetylornithine/N-succinyldiaminopimelate aminotransferase: argD (BP951000_0297).
(S)-3-Hydroxybutanoyl-CoA <=> Crotonoyl-CoA. (S)-3-Hydroxybutanoyl-CoA <=> Crotonoyl-CoA + H2O (R03026, EC 4.2.1.150). Catalysed by short-chain-enoyl-CoA hydratase: crt (BP951000_0708).
(S)-2-Methylbutanoyl-CoA <=> 2-Methylbut-2-enoyl-CoA. (S)-2-Methylbutanoyl-CoA + Acceptor <=> 2-Methylbut-2-enoyl-CoA + Reduced acceptor (R03172, EC 1.3.8.1). Catalysed by butyryl-CoA dehydrogenase: acaD.
5-Phosphoribosylamine <=> 5'-Phosphoribosylglycinamide. ATP + 5-Phosphoribosylamine + Glycine <=> ADP + Orthophosphate + 5'-Phosphoribosylglycinamide (R04144, EC 6.3.4.13). Catalysed by phosphoribosylamine---glycine ligase: purD (BP951000_1113).
5'-Phosphoribosylglycinamide <=> 5'-Phosphoribosyl-N-formylglycinamide. 10-Formyltetrahydrofolate + 5'-Phosphoribosylglycinamide <=> Tetrahydrofolate + 5'-Phosphoribosyl-N-formylglycinamide (R04325, EC 2.1.2.2). Catalysed by phosphoribosylglycinamide formyltransferase 1: purN (BP951000_1197).
5'-Phosphoribosyl-N-formylglycinamide <=> 2-(Formamido)-N1-(5'-phosphoribosyl)acetamidine. ATP + 5'-Phosphoribosyl-N-formylglycinamide + L-Glutamine + H2O <=> ADP + Orthophosphate + 2-(Formamido)-N1-(5'-phosphoribosyl)acetamidine + L-Glutamate (R04463, EC 6.3.5.3). Catalysed by phosphoribosylformylglycinamidine synthase: purL (BP951000_1144).
2-(Formamido)-N1-(5'-phosphoribosyl)acetamidine <=> Aminoimidazole ribotide. ATP + 2-(Formamido)-N1-(5'-phosphoribosyl)acetamidine <=> ADP + Orthophosphate + Aminoimidazole ribotide (R04208, EC 6.3.3.1). Catalysed by phosphoribosylformylglycinamidine cyclo-ligase: purM (BP951000_1196).
5-Carboxyamino-1-(5-phospho-D-ribosyl)imidazole <=> 1-(5-Phospho-D-ribosyl)-5-amino-4-imidazolecarboxylate (R07405, EC 5.4.99.18). Catalysed by 5-(carboxyamino)imidazole ribonucleotide mutase: purE (BP951000_1140).
1-(5-Phospho-D-ribosyl)-5-amino-4-imidazolecarboxylate <=> 1-(5'-Phosphoribosyl)-5-amino-4-(N-succinocarboxamide)-imidazole. ATP + 1-(5-Phospho-D-ribosyl)-5-amino-4-imidazolecarboxylate + L-Aspartate <=> ADP + Orthophosphate + 1-(5'-Phosphoribosyl)-5-amino-4-(N-succinocarboxamide)-imidazole (R04591, EC 6.3.2.6). Catalysed by phosphoribosylaminoimidazole-succinocarboxamide synthase: purC (BP951000_1126).
1-(5'-Phosphoribosyl)-5-amino-4-(N-succinocarboxamide)-imidazole <=> 1-(5'-Phosphoribosyl)-5-amino-4-imidazolecarboxamide. 1-(5'-Phosphoribosyl)-5-amino-4-(N-succinocarboxamide)-imidazole <=> Fumarate + 1-(5'-Phosphoribosyl)-5-amino-4-imidazolecarboxamide (R04559, EC 4.3.2.2). Catalysed by adenylosuccinate lyase: purB (BP951000_1319).
1-(5'-Phosphoribosyl)-5-amino-4-imidazolecarboxamide <=> 1-(5'-Phosphoribosyl)-5-formamido-4-imidazolecarboxamide. 10-Formyltetrahydrofolate + 1-(5'-Phosphoribosyl)-5-amino-4-imidazolecarboxamide <=> Tetrahydrofolate + 1-(5'-Phosphoribosyl)-5-formamido-4-imidazolecarboxamide (R04560, EC 2.1.2.3). Catalysed by phosphoribosylaminoimidazolecarboxamide formyltransferase / IMP cyclohydrolase: BP951000_1350.
N6-Acetyl-LL-2,6-diaminoheptanedioate <=> N-Acetyl-L-2-amino-6-oxopimelate. N6-Acetyl-LL-2,6-diaminoheptanedioate + 2-Oxoglutarate <=> N-Acetyl-L-2-amino-6-oxopimelate + L-Glutamate (R04467, EC 2.6.1.-). Catalysed by aminotransferase: patA (BP951000_0967).
D-Fructose <=> D-Fructose 6-phosphate. ATP + D-Fructose <=> ADP + D-Fructose 6-phosphate (R00760, EC 2.7.1.4). Catalysed by fructokinase: pfkB (BP951000_2131).
Sucrose <=> D-Fructose. Sucrose + H2O <=> D-Fructose + D-Glucose (R00801, EC 3.2.1.26). Catalysed by beta-fructofuranosidase: sacC (BP951000_0959).
Sinigrin-6-phosphate + H2O <=> Allyl isothiocyanate + Sulfate + D-Glucose 6-phosphate (R13792, EC 3.2.1.86). Catalysed by 6-phospho-beta-glucosidase: BP951000_1427, BP951000_1635.

[Other genes on the map]
ppsA2 (BP951000_0891): pyruvate phosphate dikinase [K01006; EC 2.7.9.1]
plsX (BP951000_1944): fatty acid/phospholipid synthesis protein [K03621; EC 2.3.1.274]
BP951000_1413: carbon nitrogen hydrolase family protein [K12251; EC 3.5.1.53]

[Modules complete in this genome]
Cysteine biosynthesis, serine => cysteine (M00021)
Threonine biosynthesis, aspartate => homoserine => threonine (M00018)
Leucine biosynthesis, 2-oxoisovalerate => 2-oxoisocaproate (M00432)
